AGORA2 Enterococcus faecalis OG1X: Squalene and cholesterol synthesis
Organism: Enterococcus faecalis OG1X
7 reactions and 15 genes.

1. (2E,6E)-farnesyl-diphosphate diphosphate-lyase(alpha-farnesene-forming) (FDPDPL)
   Farnesyl diphosphate ⇌ alpha-Farnesene + Diphosphate  (cytosol)
   Genes: WP_002357582.1 or OG1X_RS05720

2. Hydroxymethylglutaryl CoA reductase (ir) (HMGCOARxi), EC 1.1.1.88
   2 proton + Hydroxymethylglutaryl-CoA + 2 Nicotinamide adenine dinucleotide - reduced → Coenzyme A + (R)-mevalonate + 2 Nicotinamide adenine dinucleotide  (cytosol)
   Genes: OG1X_RS11860 or OG1X_RS11855

3. Mevalonate Kinase (ATP) Cytosol (MEVK1c)
   ATP + (R)-mevalonate → (R)-5-phosphonatomevalonate(3-) + ADP + proton  (cytosol)
   Genes: (WP_002370727.1 or OG1X_RS08015) or (WP_002395010.1 or OG1X_RS05305)

4. Phosphomevalonate Kinase, Cytosol (PMEVKc)
   (R)-5-phosphonatomevalonate(3-) + ATP → (R)-5-Diphosphomevalonate + ADP  (cytosol)
   Genes: WP_002355777.1 or OG1X_RS08005

5. Diphosphomevalonate Decarboxylase, Cytosol (DPMVDc)
   (R)-5-Diphosphomevalonate + ATP → ADP + Carbon dioxide + Isopentenyl diphosphate + hydrogenphosphate  (cytosol)
   Genes: WP_002355778.1 or OG1X_RS08010

6. Isopentenyl-Diphosphate D-Isomerase (IPDDI), EC 5.3.3.2
   Isopentenyl diphosphate ⇌ Dimethylallyl diphosphate  (cytosol)
   Genes: OG1X_RS08000

7. Hydroxymethylglutaryl CoA synthase (HMGCOAS), EC 2.3.3.10
   Coenzyme A + proton + Hydroxymethylglutaryl-CoA ⇌ Acetoacetyl-CoA + Acetyl-CoA + Water  (cytosol)
   Genes: OG1X_RS11865 or WP_002371220.1